Pathway: Cyanoamino acid metabolism - Kitasatospora sp. CMC57
KEGG pathway kic00460
Organism: Kitasatospora sp. CMC57 (Prokaryotes > Bacteria > Actinomycetota > Kitasatospora)
The steps and any description are KEGG's general ones. This genome's genes are matched to them by orthology.
Only part of this genome's gene assignments is listed here.
Class: Metabolism > Metabolism of other amino acids

[Reactions]
* 3-Cyano-L-alanine => gamma-Glutamyl-beta-cyanoalanine. 3-Cyano-L-alanine + L-Glutamate <=> gamma-Glutamyl-beta-cyanoalanine + H2O (R03970, EC 2.3.2.2). Catalysed by gamma-glutamyltranspeptidase / glutathione hydrolase: ggt (KCMC57_up11440).
* 3-Aminopropiononitrile => gamma-Glutamyl-beta-aminopropiononitrile. 3-Aminopropiononitrile + L-Glutamate <=> gamma-Glutamyl-beta-aminopropiononitrile + H2O (R03971, EC 2.3.2.2). Catalysed by gamma-glutamyltranspeptidase / glutathione hydrolase: ggt.
